Sinorhizobium_meliloti_1021_SEED_model (diCenzo-GC/Tn-Core): Lysine degradation
Organism: Sinorhizobium meliloti 1021
6 reactions and 8 genes.
The model file names no subsystems; reactions are grouped by the subsystem or pathway that their identifiers have in BiGG, VMH, KEGG or MetaCyc, so a group may be only a fragment of its pathway.

reaction | equation | compartment | EC | gene rule | PMID
Butanoyl-CoA:(acceptor) 2,3-oxidoreductase | H+ + Crotonyl-CoA + NADH => NAD + Butyryl-CoA | cytosol_0 | 1.3.99.2 | sma1400 or smc01639 or sma2091 | -
L-Lysine 2,3-aminomutase | L-Lysine <=> L-beta-Lysine | cytosol_0 | 5.4.3.2 | smc00355 | -
L-Lysine carboxy-lyase | H+ + L-Lysine => CO2 + Cadaverine | cytosol_0 | 4.1.1.18 | sma0682 or smc02983 | -
5-Aminopentanamide amidohydrolase | H2O + 5-Aminopentanamide => NH3 + 5-Aminopentanoate | cytosol_0 | 3.5.1.30 | smc01962 | -
L-Pipecolate:oxygen 1,6-oxidoreductase | L-Pipecolate + O2 => delta1-Piperideine-6-L-carboxylate + H2O2 | cytosol_0 | 1.5.3.7 | smc01576 | -
6-Amino-2-oxohexanoate cyclation | 2-Oxo-6-aminocaproate => delta1-Piperideine-2-carboxylate + H+ + H2O | cytosol_0 | - | none (spontaneous) | -